De Novo Triacylglycerol Biosynthesis TG(a-25:0/16:0/21:0) (PW148462)

Organism: Mus musculus
Category: Metabolic
Propagated by homology from PW039794

Reactions among these elements
1. PA(a-25:0/16:0) + Water => DG(a-25:0/16:0/0:0) + Phosphate; catalysed by Phosphatidate phosphatase (Lpin1)
2. DG(a-25:0/16:0/0:0) + Heneicosanoyl-CoA => TG(a-25:0/16:0/21:0) + Coenzyme A; catalysed by Diacylglycerol O-acyltransferase
3. Dihydroxyacetone phosphate + NADH => Glycerol 3-phosphate + NAD; catalysed by Glycerol-3-phosphate dehydrogenase [NAD(+)], cytoplasmic (Gpd1)
4. Anteisopentacosanoyl-CoA + Glycerol 3-phosphate => Coenzyme A + LysoPA(a-25:0/0:0); catalysed by Glycerol-3-phosphate acyltransferase (Gpam)

Proteins
Glycerol-3-phosphate dehydrogenase [NAD(+)], cytoplasmic (Gpd1, P13707)

Metabolites
Anteisopentacosanoyl-CoA; Coenzyme A; DG(a-25:0/16:0/0:0); Dihydroxyacetone phosphate; Glycerol 3-phosphate; Heneicosanoyl-CoA; Hydrogen Ion; LysoPA(a-25:0/0:0); NAD; NADH; PA(a-25:0/16:0); Phosphate; TG(a-25:0/16:0/21:0); Water

Description
A triglyceride (TG, triacylglycerol, TAG, or triacylglyceride) is an ester derived from glycerol and three fatty acids. Triglycerides are the main constituents of body fat in humans and other animals, as well as vegetable fat. They are also present in the blood to enable the bidirectional transference of adipose fat and blood glucose from the liver, and are a major component of human skin oils. (Wikipedia) De novo biosynthesis of triglycerides is also known as the phosphatidic acid pathway, and it is mainly associated with the liver and adipose tissue. All membrane-localized enzymes are coloured dark green in the image. First, dihydroxyacetone phosphate (or glycerone phosphate) from glycolysis is used by the cytosolic enzyme glycerol-3-phosphate dehydrogenase [NAD(+)] to synthesize sn-glycerol 3-phosphate. Second, the mitochondrial outer membrane enzyme glycerol-3-phosphate acyltransferase esterifies an acyl-group to the sn-1 position of sn-glycerol 3-phosphate to form 1-acyl-sn-glycerol 3-phosphate (lysophosphatidic acid or LPA). The next three steps are localized to the endoplasmic reticulum membrane. The enzyme 1-acyl-sn-glycerol-3-phosphate acyltransferase converts LPA into phosphatidic acid (1,2-diacyl-sn-glycerol 3-phosphate) by esterifying an acyl-group to the sn-2 position of the glycerol backbone. Next, magnesium-dependent phosphatidate phosphatase catalyzes the conversion of phosphatidic acid into diacylglycerol. Last, the enzyme diacylglycerol O-acyltransferase synthesizes triacylglycerol from diacylglycerol and a fatty acyl-CoA.